Biosynthesis of secondary metabolites - Struthio camelus australis (South African ostrich) (part 2 of 2)
KEGG pathway scam01110
Organism: Struthio camelus australis (South African ostrich) (Eukaryotes > Animals > Birds > Palaeognathae)
Projected from a reference pathway through KEGG orthologs, so not all of it need apply to this organism.

## Further reactions
Phosphatidylethanolamine <=> Phosphatidate. Phosphatidylethanolamine + H2O <=> Ethanolamine + Phosphatidate (R02051, EC 3.1.4.4). Catalysed by phospholipase D1/2: PLD1 (104143320); phospholipase D3/4: PLD3 (104141164), PLD4 (104144492).
Phosphatidate <=> CDP-diacylglycerol. CTP + Phosphatidate <=> Diphosphate + CDP-diacylglycerol (R01799, EC 2.7.7.41). Catalysed by phosphatidate cytidylyltransferase: CDS2 (104140546), CDS1 (104145187).
Phosphatidylcholine <=> Phosphatidate. Phosphatidylcholine + H2O <=> Phosphatidate + Choline (R01310, EC 3.1.4.4). Catalysed by phospholipase D1/2: PLD1; phospholipase D3/4: PLD3, PLD4.
Phosphatidate <=> 1-Acyl-sn-glycerol 3-phosphate. Phosphatidate + CoA <=> 1-Acyl-sn-glycerol 3-phosphate + Acyl-CoA (R02241, EC 2.3.1.51). Catalysed by lysophosphatidate acyltransferase: AGPAT2 (104138286), 104144837, 104146233; lysocardiolipin and lysophospholipid acyltransferase: LCLAT1 (104137935); lysophospholipid acyltransferase 1/2: MBOAT2 (104147601), MBOAT1 (104153095); lysophosphatidic acid acyltransferase / lysophosphatidylinositol acyltransferase: AGPAT3 (104147120), AGPAT4 (104152833); lysophosphatidiate acyltransferase: AGPAT5 (104145500).
1,2-Diacyl-sn-glycerol <=> Phosphatidate. ATP + 1,2-Diacyl-sn-glycerol <=> ADP + Phosphatidate (R02240, EC 2.7.1.107). Catalysed by diacylglycerol kinase (ATP): 104137811, DGKD (104140760), DGKH (104142485), DGKQ (104145881), DGKE (104146815), DGKI (104147315), DGKB (104147895), 104149489, DGKZ (104150369).
Links Triacylglycerol and 1,2-Diacyl-sn-glycerol. Triacylglycerol + CoA <=> 1,2-Diacyl-sn-glycerol + Acyl-CoA (R02251, EC 2.3.1.20). Catalysed by diacylglycerol O-acyltransferase 1: DGAT1 (104138457); diacylglycerol O-acyltransferase 2: 104152363, DGAT2 (104152792).
Phosphatidylcholine <=> (9Z,12Z,15Z)-Octadecatrienoic acid. Phosphatidylcholine + H2O <=> 1-Acyl-sn-glycero-3-phosphocholine + (9Z,12Z,15Z)-Octadecatrienoic acid (R07859, EC 3.1.1.4). Catalysed by secretory phospholipase A2: PLA2G12A (104138036), 104144265, PLA2G12B (104144430), PLA2G3 (104149017), 104149142, 104149154, PLA2G10 (104149702), PLA2G1B (104152253); phospholipase B1, membrane-associated: PLB1 (104144998); cytosolic phospholipase A2: PLA2G4A (104142613), 104150403, 104150404, 104150405, PLA2G4B (104150425), 104150428, 104150429, 104150430, 104150431, 104150432, 104150433; calcium-independent phospholipase A2: PLA2G6 (104137865).
Phosphatidylethanolamine <=> 1,2-Diacyl-sn-glycerol. Phosphatidylethanolamine + H2O <=> 1,2-Diacyl-sn-glycerol + Ethanolamine phosphate (R02052, EC 3.1.4.62). Catalysed by sphingomyelin synthase / ceramide phosphoethanolamine synthase / phosphatidylethanolamine phospholipase C: SGMS1 (104144121), SGMS2 (104153466); ceramide phosphoethanolamine synthase / phosphatidylethanolamine phospholipase C: SAMD8 (104141753).
Phosphatidylethanolamine <=> Phosphatidyl-N-methylethanolamine. S-Adenosyl-L-methionine + Phosphatidylethanolamine <=> S-Adenosyl-L-homocysteine + Phosphatidyl-N-methylethanolamine (R02056, EC 2.1.1.17). Catalysed by phosphatidylethanolamine/phosphatidyl-N-methylethanolamine N-methyltransferase: PEMT (104150835).
Phosphatidyl-N-methylethanolamine <=> Phosphatidyl-N-dimethylethanolamine. S-Adenosyl-L-methionine + Phosphatidyl-N-methylethanolamine <=> S-Adenosyl-L-homocysteine + Phosphatidyl-N-dimethylethanolamine (R03424, EC 2.1.1.71). Catalysed by phosphatidylethanolamine/phosphatidyl-N-methylethanolamine N-methyltransferase: PEMT.
Phosphatidyl-N-dimethylethanolamine <=> Phosphatidylcholine. S-Adenosyl-L-methionine + Phosphatidyl-N-dimethylethanolamine <=> S-Adenosyl-L-homocysteine + Phosphatidylcholine (R01320, EC 2.1.1.71). Catalysed by phosphatidylethanolamine/phosphatidyl-N-methylethanolamine N-methyltransferase: PEMT.
Phosphatidylethanolamine <=> 1,2-Diacyl-sn-glycerol. CDP-ethanolamine + 1,2-Diacyl-sn-glycerol <=> CMP + Phosphatidylethanolamine (R02057, EC 2.7.8.1). Catalysed by ethanolaminephosphotransferase: EPT1 (104140731), 104149459; choline/ethanolamine phosphotransferase: CEPT1 (104139248).
Phosphatidylserine <=> Phosphatidylethanolamine. Phosphatidylethanolamine + L-Serine <=> Phosphatidylserine + Ethanolamine (R07376, EC 2.7.8.29). Catalysed by phosphatidylserine synthase 2: PTDSS2 (104149784).
ADP <=> ATP. ATP + NDP <=> ADP + Nucleoside triphosphate (R00331, EC 2.7.4.6). Catalysed by nucleoside-diphosphate kinase: NME7 (104144250), 104146724, 104146725, NME3 (104147564), NME6 (104153849); adenylate/nucleoside-diphosphate kinase: AK9 (104145436).
L-Ornithine <=> L-Glutamate 5-semialdehyde. L-Ornithine + 2-Oxoglutarate <=> L-Glutamate 5-semialdehyde + L-Glutamate (R00667, EC 2.6.1.13). Catalysed by ornithine--oxo-acid transaminase: OAT (104141336).
L-Glutamate 5-semialdehyde <=> L-Glutamyl 5-phosphate. L-Glutamate 5-semialdehyde + Orthophosphate + NADP+ <=> L-Glutamyl 5-phosphate + NADPH + H+ (R03313, EC 1.2.1.41). Catalysed by delta-1-pyrroline-5-carboxylate synthetase: ALDH18A1.
L-Ornithine <=> Putrescine. L-Ornithine <=> Putrescine + CO2 (R00670, EC 4.1.1.17). Catalysed by ornithine decarboxylase: ODC1 (104139654).
N-Methylputrescine <=> 1-Methylpyrrolinium. N-Methylputrescine + Oxygen + H+ <=> 1-Methylpyrrolinium + Hydrogen peroxide + Ammonia (R04027, EC 1.4.3.21). Catalysed by primary-amine oxidase: 104152650, 104153612, AOC3.
S-Adenosylmethioninamine + Putrescine <=> Spermidine. S-Adenosylmethioninamine + Putrescine <=> 5'-Methylthioadenosine + Spermidine (R01920, EC 2.5.1.16). Catalysed by spermidine synthase: SRM (104141981).
sn-Glycerol 3-phosphate <=> Glycerone phosphate. sn-Glycerol 3-phosphate + NAD+ <=> Glycerone phosphate + NADH + H+ (R00842, EC 1.1.1.8). Catalysed by glycerol-3-phosphate dehydrogenase (NAD+): GPD1 (104144034), 104145610, GPD1L (104152528).
sn-Glycerol 3-phosphate <=> Glycerone phosphate. sn-Glycerol 3-phosphate + FAD <=> Glycerone phosphate + FADH2 (R00848, EC 1.1.5.3). Catalysed by glycerol-3-phosphate dehydrogenase: GPD2 (104138752).
sn-Glycerol 3-phosphate <=> 1-Acyl-sn-glycerol 3-phosphate. sn-Glycerol 3-phosphate + Acyl-CoA <=> 1-Acyl-sn-glycerol 3-phosphate + CoA (R00851, EC 2.3.1.15). Catalysed by glycerol-3-phosphate O-acyltransferase 1/2: GPAM (104140103), GPAT2 (104148912); glycerol-3-phosphate O-acyltransferase 3/4: 104145174, 104145175, AGPAT6 (104148762).
D-Ribulose 5-phosphate <=> D-Xylulose 5-phosphate (R01529, EC 5.1.3.1). Catalysed by ribulose-phosphate 3-epimerase: 104153014.
4-Hydroxy-3-polyprenylbenzoate <=> 3,4-Dihydroxy-5-polyprenylbenzoate. 4-Hydroxy-3-polyprenylbenzoate + 2 Reduced [2Fe-2S] ferredoxin + Oxygen + 2 H+ <=> 3,4-Dihydroxy-5-polyprenylbenzoate + 2 Oxidized [2Fe-2S] ferredoxin + H2O (R08770, EC 1.14.15.45). Catalysed by 4-hydroxy-3-polyprenylbenzoate 5-hydroxylase / 2-methoxy-6-polyprenylphenol 4-hydroxylase: COQ6 (104141586).
3,4-Dihydroxy-5-polyprenylbenzoate <=> 3-Methoxy-4-hydroxy-5-polyprenylbenzoate. 3,4-Dihydroxy-5-polyprenylbenzoate + S-Adenosyl-L-methionine <=> 3-Methoxy-4-hydroxy-5-polyprenylbenzoate + S-Adenosyl-L-homocysteine (R08771, EC 2.1.1.114). Catalysed by polyprenyldihydroxybenzoate methyltransferase / 3-demethylubiquinol 3-O-methyltransferase: COQ3 (104149287).
3-Methoxy-4-hydroxy-5-polyprenylbenzoate <=> 2-Polyprenyl-6-methoxyphenol. 3-Methoxy-4-hydroxy-5-polyprenylbenzoate <=> 2-Polyprenyl-6-methoxyphenol + CO2 (R08772, EC 4.1.1.130). Catalysed by 4-hydroxy-3-methoxy-5-polyprenylbenzoate decarboxylase: COQ4 (104150672).
2-Polyprenyl-6-methoxyphenol <=> 2-Polyprenyl-6-methoxy-1,4-benzoquinone. 2-Polyprenyl-6-methoxyphenol + Oxygen <=> 2-Polyprenyl-6-methoxy-1,4-benzoquinone + H2O (R08773, EC 1.14.13.-). Catalysed by 4-hydroxy-3-polyprenylbenzoate 5-hydroxylase / 2-methoxy-6-polyprenylphenol 4-hydroxylase: COQ6.
2-Polyprenyl-6-methoxy-1,4-benzoquinone <=> 2-Polyprenyl-3-methyl-6-methoxy-1,4-benzoquinone. 2-Polyprenyl-6-methoxy-1,4-benzoquinone + S-Adenosyl-L-methionine <=> 2-Polyprenyl-3-methyl-6-methoxy-1,4-benzoquinone + S-Adenosyl-L-homocysteine (R08774). Catalysed by 2-methoxy-6-polyprenyl-1,4-benzoquinol methylase: COQ5.
2-Polyprenyl-3-methyl-6-methoxy-1,4-benzoquinone <=> 2-Polyprenyl-3-methyl-5-hydroxy-6-methoxy-1,4-benzoquinone. 2-Polyprenyl-3-methyl-6-methoxy-1,4-benzoquinone + Reduced acceptor + Oxygen <=> 2-Polyprenyl-3-methyl-5-hydroxy-6-methoxy-1,4-benzoquinone + Acceptor + H2O (R08775, EC 1.14.13.-). Catalysed by 3-demethoxyubiquinol 3-hydroxylase: COQ7.
2-Polyprenyl-3-methyl-5-hydroxy-6-methoxy-1,4-benzoquinone <=> Ubiquinone. 2-Polyprenyl-3-methyl-5-hydroxy-6-methoxy-1,4-benzoquinone + S-Adenosyl-L-methionine <=> Ubiquinone + S-Adenosyl-L-homocysteine (R08781, EC 2.1.1.64). Catalysed by polyprenyldihydroxybenzoate methyltransferase / 3-demethylubiquinol 3-O-methyltransferase: COQ3.
2-Polyprenyl-3-methyl-6-methoxy-1,4-benzoquinone <=> 2-Polyprenyl-3-methyl-5-hydroxy-6-methoxy-1,4-benzoquinone. 2-Polyprenyl-3-methyl-6-methoxy-1,4-benzoquinone + NADH + Oxygen <=> 2-Polyprenyl-3-methyl-5-hydroxy-6-methoxy-1,4-benzoquinone + NAD+ + H2O (R13408, EC 1.14.13.253). Catalysed by 3-demethoxyubiquinone 3-hydroxylase (NADH): COQ7.
D-Fructose 6-phosphate <=> D-Fructose 1,6-bisphosphate. ATP + D-Fructose 6-phosphate <=> ADP + D-Fructose 1,6-bisphosphate (R00756, EC 2.7.1.11). Catalysed by 6-phosphofructokinase 1: PFKL (104137800), PFKM (104142841), PFKP (104149997).
D-Fructose 1,6-bisphosphate <=> Glycerone phosphate + D-Glyceraldehyde 3-phosphate (R01068, EC 4.1.2.13). Catalysed by fructose-bisphosphate aldolase, class I: ALDOB (104149551).
D-Glyceraldehyde 3-phosphate <=> Glycerone phosphate (R01015, EC 5.3.1.1). Catalysed by triosephosphate isomerase (TIM): TPI1 (104150718).
D-Glyceraldehyde 3-phosphate <=> 3-Phospho-D-glyceroyl phosphate. D-Glyceraldehyde 3-phosphate + Orthophosphate + NAD+ <=> 3-Phospho-D-glyceroyl phosphate + NADH + H+ (R01061, EC 1.2.1.12). Catalysed by glyceraldehyde 3-phosphate dehydrogenase (phosphorylating): GAPDH (104150703).
D-Glyceraldehyde 3-phosphate + D-Fructose 6-phosphate <=> D-Erythrose 4-phosphate + D-Xylulose 5-phosphate. D-Fructose 6-phosphate + D-Glyceraldehyde 3-phosphate <=> D-Erythrose 4-phosphate + D-Xylulose 5-phosphate (R01067, EC 2.2.1.1). Catalysed by transketolase: TKT (104152725).
D-Glyceraldehyde 3-phosphate + Sedoheptulose 7-phosphate <=> D-Xylulose 5-phosphate + D-Ribose 5-phosphate. Sedoheptulose 7-phosphate + D-Glyceraldehyde 3-phosphate <=> D-Ribose 5-phosphate + D-Xylulose 5-phosphate (R01641, EC 2.2.1.1). Catalysed by transketolase: TKT.
D-Ribose 5-phosphate <=> 5-Phospho-alpha-D-ribose 1-diphosphate. ATP + D-Ribose 5-phosphate <=> AMP + 5-Phospho-alpha-D-ribose 1-diphosphate (R01049, EC 2.7.6.1). Catalysed by ribose-phosphate pyrophosphokinase: PRPS2 (104149809), PRPS1 (104152348).
D-Ribose 5-phosphate <=> D-Ribulose 5-phosphate (R01056, EC 5.3.1.6). Catalysed by ribose 5-phosphate isomerase A: RPIA (104151412).
D-Glyceraldehyde 3-phosphate + Sedoheptulose 7-phosphate <=> D-Erythrose 4-phosphate + D-Fructose 6-phosphate. Sedoheptulose 7-phosphate + D-Glyceraldehyde 3-phosphate <=> D-Erythrose 4-phosphate + D-Fructose 6-phosphate (R08575, EC 2.2.1.2). Catalysed by transaldolase: TALDO1 (104141489).
D-Fructose 6-phosphate <=> D-Fructose 1,6-bisphosphate. D-Fructose 1,6-bisphosphate + H2O <=> D-Fructose 6-phosphate + Orthophosphate (R00762, EC 3.1.3.11). Catalysed by fructose-1,6-bisphosphatase I: 104142458, FBP2 (104143019), FBP1 (104143022).
L-2-Aminoadipate <=> 2-Oxoadipate. L-2-Aminoadipate + 2-Oxoglutarate <=> 2-Oxoadipate + L-Glutamate (R01939, EC 2.6.1.39). Catalysed by kynurenine/2-aminoadipate aminotransferase: AADAT (104145877).
2-Oxoadipate <=> Glutaryl-CoA. 2-Oxoadipate + CoA + NAD+ <=> Glutaryl-CoA + CO2 + NADH + H+ (R01933, EC 1.2.1.-). Catalysed by dihydrolipoyl dehydrogenase: DLD; 2-oxoglutarate dehydrogenase E2 component (dihydrolipoamide succinyltransferase): DLST; 2-oxoadipate dehydrogenase E1 component: DHTKD1 (104149422).
L-2-Aminoadipate 6-semialdehyde <=> N6-(L-1,3-Dicarboxypropyl)-L-lysine. N6-(L-1,3-Dicarboxypropyl)-L-lysine + NAD+ + H2O <=> L-Glutamate + L-2-Aminoadipate 6-semialdehyde + NADH + H+ (R02313, EC 1.5.1.9). Catalysed by alpha-aminoadipic semialdehyde synthase: AASS (104152135).
N6-(L-1,3-Dicarboxypropyl)-L-lysine <=> L-Lysine. N6-(L-1,3-Dicarboxypropyl)-L-lysine + NADP+ + H2O <=> L-Lysine + 2-Oxoglutarate + NADPH + H+ (R00716, EC 1.5.1.8). Catalysed by alpha-aminoadipic semialdehyde synthase: AASS.
L-2-Aminoadipate <=> L-2-Aminoadipate 6-semialdehyde. L-2-Aminoadipate 6-semialdehyde + NAD+ + H2O <=> L-2-Aminoadipate + NADH + H+ (R03102, EC 1.2.1.31). Catalysed by aldehyde dehydrogenase family 7 member A1: ALDH7A1.
L-2-Aminoadipate <=> L-2-Aminoadipate 6-semialdehyde. L-2-Aminoadipate 6-semialdehyde + NADP+ + H2O <=> L-2-Aminoadipate + NADPH + H+ (R03103, EC 1.2.1.31). Catalysed by aldehyde dehydrogenase family 7 member A1: ALDH7A1.
Cephalosporin C <=> (7R)-7-(5-Carboxy-5-oxopentanoyl)aminocephalosporinate. Cephalosporin C + H2O + Oxygen <=> (7R)-7-(5-Carboxy-5-oxopentanoyl)aminocephalosporinate + Ammonia + Hydrogen peroxide (R07400, EC 1.4.3.3). Catalysed by D-amino-acid oxidase: DAO (104149397).
S-Adenosyl-L-methionine <=> S-Adenosylmethioninamine. S-Adenosyl-L-methionine + H+ <=> S-Adenosylmethioninamine + CO2 (R00178, EC 4.1.1.50). Catalysed by S-adenosylmethionine decarboxylase: AMD1 (104145444).
L-Arginine <=> Urea + L-Ornithine. L-Arginine + H2O <=> L-Ornithine + Urea (R00551, EC 3.5.3.1). Catalysed by arginase: ARG2 (104140242).
L-Arginine <=> L-Citrulline. 2 L-Arginine + 4 Oxygen + 3 NADPH + 3 H+ <=> 2 Nitric oxide + 2 L-Citrulline + 3 NADP+ + 4 H2O (R00557, EC 1.14.13.39). Catalysed by nitric-oxide synthase, brain: NOS1 (104144123); nitric-oxide synthase, inducible: NOS2 (104154153).
L-Arginine <=> Agmatine. L-Arginine <=> Agmatine + CO2 (R00566, EC 4.1.1.19). Catalysed by arginine decarboxylase: AZIN2 (104146497).
Propanoyl-CoA <=> (S)-Methylmalonyl-CoA. ATP + Propanoyl-CoA + HCO3- <=> ADP + Orthophosphate + (S)-Methylmalonyl-CoA (R01859, EC 6.4.1.3). Catalysed by propionyl-CoA carboxylase alpha subunit: PCCA (104147420); propionyl-CoA carboxylase beta subunit: PCCB (104154199).
Isocitrate <=> 2-Oxoglutarate. Isocitrate + NAD+ <=> 2-Oxoglutarate + CO2 + NADH + H+ (R00709, EC 1.1.1.41). Catalysed by isocitrate dehydrogenase (NAD+): IDH3B (104142426), IDH3A (104148352).
Isocitrate <=> Oxalosuccinate. Isocitrate + NADP+ <=> Oxalosuccinate + NADPH + H+ (R01899, EC 1.1.1.42). Catalysed by isocitrate dehydrogenase: IDH2 (104151499), IDH1 (104153007).
Oxalosuccinate <=> 2-Oxoglutarate. Oxalosuccinate <=> 2-Oxoglutarate + CO2 (R00268, EC 1.1.1.42). Catalysed by isocitrate dehydrogenase: IDH2, IDH1.
(S)-Malate <=> Fumarate. (S)-Malate <=> Fumarate + H2O (R01082, EC 4.2.1.2). Catalysed by fumarate hydratase, class II: FH (104145271).
D-Glucose 1-phosphate <=> alpha-D-Glucose 6-phosphate (R00959, EC 5.4.2.2). Catalysed by phosphoglucomutase: PGM1 (104153063); phosphoglucomutase / phosphopentomutase: PGM2 (104143072).
alpha-D-Glucose 6-phosphate <=> beta-D-Glucose 6-phosphate (R02739, EC 5.3.1.9). Catalysed by glucose-6-phosphate isomerase: GPI (104146432).
beta-D-Glucose 6-phosphate <=> D-Glucono-1,5-lactone 6-phosphate. beta-D-Glucose 6-phosphate + NADP+ <=> D-Glucono-1,5-lactone 6-phosphate + NADPH + H+ (R02736, EC 1.1.1.363, 1.1.1.49). Catalysed by hexose-6-phosphate dehydrogenase: H6PD (104141890).
D-Glucono-1,5-lactone 6-phosphate <=> 6-Phospho-D-gluconate. D-Glucono-1,5-lactone 6-phosphate + H2O <=> 6-Phospho-D-gluconate (R02035, EC 3.1.1.31). Catalysed by 6-phosphogluconolactonase: PGLS (104153909); hexose-6-phosphate dehydrogenase: H6PD.
6-Phospho-D-gluconate <=> D-Ribulose 5-phosphate. 6-Phospho-D-gluconate + NADP+ <=> D-Ribulose 5-phosphate + CO2 + NADPH + H+ (R01528, EC 1.1.1.44). Catalysed by 6-phosphogluconate dehydrogenase: PGD (104141877).
6-Phospho-D-gluconate <=> D-Ribulose 5-phosphate. 6-Phospho-D-gluconate + NAD+ <=> D-Ribulose 5-phosphate + CO2 + NADH + H+ (R10221, EC 1.1.1.343). Catalysed by 6-phosphogluconate dehydrogenase: PGD.
alpha-D-Glucose 6-phosphate <=> beta-D-Fructose 6-phosphate (R02740, EC 5.3.1.9). Catalysed by glucose-6-phosphate isomerase: GPI.
alpha-D-Glucose 6-phosphate <=> D-Fructose 6-phosphate (R13199, EC 5.3.1.9). Catalysed by glucose-6-phosphate isomerase: GPI.
D-Glucose 1-phosphate <=> D-Glucose 6-phosphate (R08639, EC 5.4.2.2). Catalysed by phosphoglucomutase: PGM1.
D-Glucose 6-phosphate <=> D-Glucose. ATP + D-Glucose <=> ADP + D-Glucose 6-phosphate (R00299, EC 2.7.1.1, 2.7.1.2). Catalysed by hexokinase: HK2 (104140560), HK1 (104144614), HKDC1 (104144624); glucokinase: GCK (104148918).
D-Glucono-1,5-lactone <=> D-Gluconic acid. D-Glucono-1,5-lactone + H2O <=> D-Gluconic acid (R01519, EC 3.1.1.17). Catalysed by gluconolactonase: 104138681, 104138682.
D-Gluconic acid <=> 6-Phospho-D-gluconate. ATP + D-Gluconic acid <=> ADP + 6-Phospho-D-gluconate (R01737, EC 2.7.1.12). Catalysed by gluconokinase: IDNK (104140643), 104144873.
D-Glucose 6-phosphate <=> D-Glucose. D-Glucose 6-phosphate + H2O <=> D-Glucose + Orthophosphate (R00303, EC 3.1.3.9). Catalysed by glucose-6-phosphatase: G6PC2 (104138426), 104151982.
D-Glucose 6-phosphate <=> D-Fructose 6-phosphate (R00771, EC 5.3.1.9). Catalysed by glucose-6-phosphate isomerase: GPI.
1D-myo-Inositol 3-phosphate <=> myo-Inositol. 1D-myo-Inositol 3-phosphate + H2O <=> myo-Inositol + Orthophosphate (R01187, EC 3.1.3.25). Catalysed by myo-inositol-1(or 4)-monophosphatase: IMPA2 (104151300), IMPA1 (104153549).
Starch <=> D-Glucose 1-phosphate. Starch + Orthophosphate <=> Amylose + D-Glucose 1-phosphate (R02111, EC 2.4.1.1). Catalysed by glycogen phosphorylase: PYGB (104142940), PYGL (104145535); glycogen debranching enzyme: 104151251.
Succinate <=> Succinyl-CoA. GTP + Succinate + CoA <=> GDP + Orthophosphate + Succinyl-CoA (R00432, EC 6.2.1.4). Catalysed by succinyl-CoA synthetase alpha subunit: SUCLG1 (104151323); succinyl-CoA synthetase beta subunit: SUCLA2 (104146544), SUCLG2 (104146585).
Succinate <=> Succinyl-CoA. ITP + Succinate + CoA <=> IDP + Orthophosphate + Succinyl-CoA (R00727, EC 6.2.1.4). Catalysed by succinyl-CoA synthetase alpha subunit: SUCLG1; succinyl-CoA synthetase beta subunit: SUCLA2, SUCLG2.
Succinate <=> Fumarate. Quinone + Succinate <=> Hydroquinone + Fumarate (R02164, EC 1.3.5.1). Catalysed by succinate dehydrogenase (ubiquinone) flavoprotein subunit: SDHA (104145272); succinate dehydrogenase (ubiquinone) iron-sulfur subunit: SDHB (104149128); succinate dehydrogenase (ubiquinone) cytochrome b560 subunit: SDHC (104139637); succinate dehydrogenase (ubiquinone) membrane anchor subunit: SDHD (104141114).
L-Threonine <=> Glycine. L-Threonine <=> Glycine + Acetaldehyde (R00751, EC 4.1.2.48). Catalysed by threonine aldolase: 104140202.
L-Threonine <=> 2-Oxobutanoate. L-Threonine <=> 2-Oxobutanoate + Ammonia (R00996, EC 4.3.1.19). Catalysed by threonine dehydratase: 104152640.
Fe-coproporphyrin III <=> Coproporphyrin III. Fe-coproporphyrin III + 2 H+ <=> Coproporphyrin III + Fe2+ (R11329, EC 4.99.1.9). Catalysed by protoporphyrin/coproporphyrin ferrochelatase: FECH.
Aminofructose 6-phosphate <=> Iminoerythrose 4-phosphate. Aminofructose 6-phosphate + D-Ribose 5-phosphate <=> Iminoerythrose 4-phosphate + Sedoheptulose 7-phosphate (R06590, EC 2.2.1.1). Catalysed by transketolase: TKT.
Cadaverine <=> 5-Aminopentanal. Cadaverine + H2O + Oxygen <=> 5-Aminopentanal + Ammonia + Hydrogen peroxide (R06740, EC 1.4.3.21). Catalysed by primary-amine oxidase: 104152650, 104153612, AOC3.
AMP <=> ADP. ADP + H2O <=> AMP + Orthophosphate (R00122, EC 3.6.1.5). Catalysed by apyrase: ENTPD8, 104139807, 104139808, ENTPD1, ENTPD3.
AMP <=> ADP. ATP + AMP <=> 2 ADP (R00127, EC 2.7.4.3). Catalysed by adenylate kinase: AK8 (104138253), AK5 (104141471), AK7 (104144515), AK2 (104146499); adenylate kinase: AK6 (104152974); adenylate/nucleoside-diphosphate kinase: AK9.
AMP <=> IMP. AMP + H2O <=> IMP + Ammonia (R00181, EC 3.5.4.6). Catalysed by AMP deaminase: AMPD1 (104142366), AMPD2 (104142566), AMPD3 (104147515).
IMP <=> 1-(5'-Phosphoribosyl)-5-formamido-4-imidazolecarboxamide. IMP + H2O <=> 1-(5'-Phosphoribosyl)-5-formamido-4-imidazolecarboxamide (R01127, EC 3.5.4.10). Catalysed by phosphoribosylaminoimidazolecarboxamide formyltransferase / IMP cyclohydrolase: ATIC (104151157).
IMP <=> Xanthosine 5'-phosphate. IMP + NAD+ + H2O <=> Xanthosine 5'-phosphate + NADH + H+ (R01130, EC 1.1.1.205). Catalysed by IMP dehydrogenase: IMPDH2 (104144683).
Xanthosine 5'-phosphate <=> Xanthine. Xanthosine 5'-phosphate + Diphosphate <=> Xanthine + 5-Phospho-alpha-D-ribose 1-diphosphate (R02142, EC 2.4.2.8). Catalysed by hypoxanthine phosphoribosyltransferase: 104140853, HPRT1 (104150620).
Xanthosine 5'-phosphate <=> Xanthosine. Xanthosine 5'-phosphate + H2O <=> Xanthosine + Orthophosphate (R02719, EC 3.1.3.5). Catalysed by 5'-nucleotidase: NT5C2 (104138136), NT5C (104138560), 104143742, 104147730, NT5C1A (104149104), NT5M (104150836); 5'-nucleotidase: NT5E (104139909).
Xanthosine <=> Xanthine. Xanthosine + Orthophosphate <=> Xanthine + alpha-D-Ribose 1-phosphate (R02297, EC 2.4.2.1). Catalysed by purine-nucleoside phosphorylase: PNP (104147182).
AMP <=> ADP. Nucleoside triphosphate + AMP <=> NDP + ADP (R00333, EC 2.7.4.10). Catalysed by nucleoside-triphosphate--adenylate kinase: AK3 (104142587).
L-Asparagine <=> L-Aspartate. L-Asparagine + H2O <=> L-Aspartate + Ammonia (R00485, EC 3.5.1.1). Catalysed by L-asparaginase / beta-aspartyl-peptidase: ASRGL1 (104153298).
Sulfate <=> Adenylyl sulfate. ATP + Sulfate <=> Diphosphate + Adenylyl sulfate (R00529, EC 2.7.7.4). Catalysed by 3'-phosphoadenosine 5'-phosphosulfate synthase: PAPSS2 (104144896), PAPSS1 (104153465).
L-Asparagine <=> L-Aspartate. ATP + L-Aspartate + L-Glutamine + H2O <=> AMP + Diphosphate + L-Asparagine + L-Glutamate (R00578, EC 6.3.5.4). Catalysed by asparagine synthase (glutamine-hydrolysing): ASNS (104143671).
(S)-Lactate <=> Pyruvate. (S)-Lactate + NAD+ <=> Pyruvate + NADH + H+ (R00703, EC 1.1.1.27). Catalysed by L-lactate dehydrogenase: 104140423, LDHB (104154105).
Ethanol <=> Acetaldehyde. Ethanol + NADP+ <=> Acetaldehyde + NADPH + H+ (R00746, EC 1.1.1.2). Catalysed by alcohol dehydrogenase (NADP+): AKR1A1 (104147986).
Ethanol <=> Acetaldehyde. Ethanol + NAD+ <=> Acetaldehyde + NADH + H+ (R00754, EC 1.1.1.1). Catalysed by S-(hydroxymethyl)glutathione dehydrogenase / alcohol dehydrogenase: ADH5 (104153427); alcohol dehydrogenase 1/7: 104153430, 104153431.
5-Phosphoribosylamine <=> 5-Phospho-alpha-D-ribose 1-diphosphate. 5-Phosphoribosylamine + Diphosphate + L-Glutamate <=> L-Glutamine + 5-Phospho-alpha-D-ribose 1-diphosphate + H2O (R01072, EC 2.4.2.14). Catalysed by amidophosphoribosyltransferase: PPAT (104138554).
L-Leucine <=> 4-Methyl-2-oxopentanoate. L-Leucine + 2-Oxoglutarate <=> 4-Methyl-2-oxopentanoate + L-Glutamate (R01090, EC 2.6.1.42). Catalysed by branched-chain amino acid aminotransferase: BCAT1.
Butanoyl-CoA <=> Crotonoyl-CoA. Butanoyl-CoA + FAD <=> FADH2 + Crotonoyl-CoA (R01175, EC 1.3.3.6, 1.3.8.1, 1.3.8.7). Catalysed by acyl-CoA oxidase: ACOX1, ACOX3; butyryl-CoA dehydrogenase: ACADS (104152208); acyl-CoA dehydrogenase: ACADM (104143245); short-chain 2-methylacyl-CoA dehydrogenase: ACADSB (104141311).
alpha-D-Glucose <=> beta-D-Glucose (R01602, EC 5.1.3.3). Catalysed by aldose 1-epimerase: GALM (104151888).
beta-D-Glucose <=> beta-D-Glucose 6-phosphate. ATP + beta-D-Glucose <=> ADP + beta-D-Glucose 6-phosphate (R01600, EC 2.7.1.1, 2.7.1.2). Catalysed by hexokinase: HK2, HK1, HKDC1; glucokinase: GCK.
beta-D-Glucose <=> beta-D-Glucose 6-phosphate. beta-D-Glucose + ADP <=> beta-D-Glucose 6-phosphate + AMP (R09086, EC 2.7.1.147). Catalysed by ADP-dependent glucokinase: ADPGK (104144609).
alpha-D-Glucose <=> alpha-D-Glucose 6-phosphate. ATP + alpha-D-Glucose <=> ADP + alpha-D-Glucose 6-phosphate (R01786, EC 2.7.1.1, 2.7.1.2). Catalysed by hexokinase: HK2, HK1, HKDC1; glucokinase: GCK.
(S)-3-Hydroxybutanoyl-CoA <=> Acetoacetyl-CoA. (S)-3-Hydroxybutanoyl-CoA + NAD+ <=> Acetoacetyl-CoA + NADH + H+ (R01975, EC 1.1.1.35). Catalysed by 3-hydroxyacyl-CoA dehydrogenase: HADH (104153502); enoyl-CoA hydratase / 3-hydroxyacyl-CoA dehydrogenase / 3,2-trans-enoyl-CoA isomerase: EHHADH (104154206).
2-Hexaprenyl-3-methyl-5-hydroxy-6-methoxy-1,4-benzoquinone <=> Ubiquinone-6. 2-Hexaprenyl-3-methyl-5-hydroxy-6-methoxy-1,4-benzoquinone + S-Adenosyl-L-methionine <=> Ubiquinone-6 + S-Adenosyl-L-homocysteine (R02175, EC 2.1.1.64). Catalysed by polyprenyldihydroxybenzoate methyltransferase / 3-demethylubiquinol 3-O-methyltransferase: COQ3.
Bilirubin <=> Bilirubin beta-diglucuronide. 2 UDP-glucuronate + Bilirubin <=> 2 UDP + Bilirubin beta-diglucuronide (R02389, EC 2.4.1.17). Catalysed by glucuronosyltransferase: 104148574, 104148577, 104152064.
Bilirubin beta-diglucuronide <=> D-Urobilinogen. Bilirubin beta-diglucuronide + 2 H2O + 3 Reduced acceptor <=> D-Urobilinogen + 2 D-Glucuronate + 3 Acceptor (R04979, EC 3.2.1.31). Catalysed by beta-glucuronidase: GUSB (104144715).
Bilirubin <=> Biliverdin. Bilirubin + NAD+ <=> Biliverdin + NADH + H+ (R02391, EC 1.3.1.24). Catalysed by biliverdin reductase: BLVRA (104147046).
Bilirubin <=> Biliverdin. Bilirubin + NADP+ <=> Biliverdin + NADPH + H+ (R02393, EC 1.3.1.24). Catalysed by biliverdin reductase: BLVRA.
Long-chain acyl-CoA <=> Long-chain fatty acid. Long-chain acyl-CoA + H2O <=> Long-chain fatty acid + CoA (R09450, EC 3.1.2.2). Catalysed by acyl-coenzyme A thioesterase 1/2/4: 104141224, 104141225, 104150401; acyl-coenzyme A thioesterase THEM4: 104139779; acyl-coenzyme A thioesterase 7: ACOT7 (104141971).
Long-chain acyl-CoA <=> Long-chain alcohol. Long-chain acyl-CoA + 2 NADPH + 2 H+ <=> Long-chain alcohol + 2 NADP+ + CoA (R10104, EC 1.2.1.84). Catalysed by alcohol-forming fatty acyl-CoA reductase: 104144426, FAR1 (104147466).
(S)-3-Hydroxybutanoyl-CoA <=> Crotonoyl-CoA. (S)-3-Hydroxybutanoyl-CoA <=> Crotonoyl-CoA + H2O (R03026, EC 4.2.1.17). Catalysed by enoyl-CoA hydratase: ECHS1 (104149535); enoyl-CoA hydratase / 3-hydroxyacyl-CoA dehydrogenase / 3,2-trans-enoyl-CoA isomerase: EHHADH; enoyl-CoA hydratase / long-chain 3-hydroxyacyl-CoA dehydrogenase: HADHA (104140737).
(S)-2-Methylbutanoyl-CoA <=> 2-Methylbut-2-enoyl-CoA. (S)-2-Methylbutanoyl-CoA + Acceptor <=> 2-Methylbut-2-enoyl-CoA + Reduced acceptor (R03172, EC 1.3.8.1, 1.3.8.5, 1.3.8.7). Catalysed by butyryl-CoA dehydrogenase: ACADS; acyl-CoA dehydrogenase: ACADM; short-chain 2-methylacyl-CoA dehydrogenase: ACADSB.
Links (S)-2-Methylbutanoyl-CoA and CoA. (S)-2-Methylbutanoyl-CoA + Enzyme N6-(dihydrolipoyl)lysine <=> CoA + [Dihydrolipoyllysine-residue (2-methylpropanoyl)transferase] S-(2-methylbutanoyl)dihydrolipoyllysine (R03174, EC 2.3.1.168). Catalysed by 2-oxoisovalerate dehydrogenase E2 component (dihydrolipoyl transacylase): DBT (104151276).
Calcidiol <=> Vitamin D3. Calcidiol + [Oxidized NADPH---hemoprotein reductase] + H2O <=> Vitamin D3 + [Reduced NADPH---hemoprotein reductase] + Oxygen (R03611, EC 1.14.14.24). Catalysed by vitamin D 25-hydroxylase: 104150454.
5-Phosphoribosylamine <=> 5'-Phosphoribosylglycinamide. ATP + 5-Phosphoribosylamine + Glycine <=> ADP + Orthophosphate + 5'-Phosphoribosylglycinamide (R04144, EC 6.3.4.13). Catalysed by phosphoribosylamine--glycine ligase / phosphoribosylglycinamide formyltransferase / phosphoribosylformylglycinamidine cyclo-ligase: GART (104139449), 104139486.
5'-Phosphoribosylglycinamide <=> 5'-Phosphoribosyl-N-formylglycinamide. 10-Formyltetrahydrofolate + 5'-Phosphoribosylglycinamide <=> Tetrahydrofolate + 5'-Phosphoribosyl-N-formylglycinamide (R04325, EC 2.1.2.2). Catalysed by phosphoribosylamine--glycine ligase / phosphoribosylglycinamide formyltransferase / phosphoribosylformylglycinamidine cyclo-ligase: GART, 104139486.
2-(Formamido)-N1-(5'-phosphoribosyl)acetamidine <=> Aminoimidazole ribotide. ATP + 2-(Formamido)-N1-(5'-phosphoribosyl)acetamidine <=> ADP + Orthophosphate + Aminoimidazole ribotide (R04208, EC 6.3.3.1). Catalysed by phosphoribosylamine--glycine ligase / phosphoribosylglycinamide formyltransferase / phosphoribosylformylglycinamidine cyclo-ligase: GART, 104139486.
1-(5-Phospho-D-ribosyl)-5-amino-4-imidazolecarboxylate <=> Aminoimidazole ribotide. 1-(5-Phospho-D-ribosyl)-5-amino-4-imidazolecarboxylate <=> Aminoimidazole ribotide + CO2 (R04209, EC 4.1.1.21). Catalysed by phosphoribosylaminoimidazole carboxylase / phosphoribosylaminoimidazole-succinocarboxamide synthase: 104138555.
1-(5-Phospho-D-ribosyl)-5-amino-4-imidazolecarboxylate <=> 1-(5'-Phosphoribosyl)-5-amino-4-(N-succinocarboxamide)-imidazole. ATP + 1-(5-Phospho-D-ribosyl)-5-amino-4-imidazolecarboxylate + L-Aspartate <=> ADP + Orthophosphate + 1-(5'-Phosphoribosyl)-5-amino-4-(N-succinocarboxamide)-imidazole (R04591, EC 6.3.2.6). Catalysed by phosphoribosylaminoimidazole carboxylase / phosphoribosylaminoimidazole-succinocarboxamide synthase: 104138555.
1-(5'-Phosphoribosyl)-5-amino-4-(N-succinocarboxamide)-imidazole <=> 1-(5'-Phosphoribosyl)-5-amino-4-imidazolecarboxamide. 1-(5'-Phosphoribosyl)-5-amino-4-(N-succinocarboxamide)-imidazole <=> Fumarate + 1-(5'-Phosphoribosyl)-5-amino-4-imidazolecarboxamide (R04559, EC 4.3.2.2). Catalysed by adenylosuccinate lyase: ADSL (104137890).
1-(5'-Phosphoribosyl)-5-amino-4-imidazolecarboxamide <=> 1-(5'-Phosphoribosyl)-5-formamido-4-imidazolecarboxamide. 10-Formyltetrahydrofolate + 1-(5'-Phosphoribosyl)-5-amino-4-imidazolecarboxamide <=> Tetrahydrofolate + 1-(5'-Phosphoribosyl)-5-formamido-4-imidazolecarboxamide (R04560, EC 2.1.2.3). Catalysed by phosphoribosylaminoimidazolecarboxamide formyltransferase / IMP cyclohydrolase: ATIC.
(2S,3S)-3-Hydroxy-2-methylbutanoyl-CoA <=> 2-Methylacetoacetyl-CoA. (2S,3S)-3-Hydroxy-2-methylbutanoyl-CoA + NAD+ <=> 2-Methylacetoacetyl-CoA + NADH + H+ (R04203, EC 1.1.1.35). Catalysed by 3-hydroxyacyl-CoA dehydrogenase: HADH; enoyl-CoA hydratase / 3-hydroxyacyl-CoA dehydrogenase / 3,2-trans-enoyl-CoA isomerase: EHHADH.
(2S,3S)-3-Hydroxy-2-methylbutanoyl-CoA <=> 2-Methylbut-2-enoyl-CoA. (2S,3S)-3-Hydroxy-2-methylbutanoyl-CoA <=> 2-Methylbut-2-enoyl-CoA + H2O (R04204, EC 4.2.1.17). Catalysed by enoyl-CoA hydratase: ECHS1; enoyl-CoA hydratase / 3-hydroxyacyl-CoA dehydrogenase / 3,2-trans-enoyl-CoA isomerase: EHHADH; enoyl-CoA hydratase / long-chain 3-hydroxyacyl-CoA dehydrogenase: HADHA.
Lathosterol <=> 7-Dehydrocholesterol. Lathosterol + 2 Ferrocytochrome b5 + Oxygen + 2 H+ <=> 7-Dehydrocholesterol + 2 Ferricytochrome b5 + 2 H2O (R07215, EC 1.14.19.20). Catalysed by Delta7-sterol 5-desaturase: SC5D.
1,7-Dimethylxanthine <=> 5-Acetylamino-6-formylamino-3-methyluracil (R07940, EC 2.3.1.5). Catalysed by arylamine N-acetyltransferase: 104149333, 104149334, 104149335.
1,7-Dimethylxanthine <=> 1,7-Dimethyluric acid. 1,7-Dimethylxanthine + Oxygen + H2O <=> 1,7-Dimethyluric acid + Hydrogen peroxide (R07977, EC 1.17.3.2). Catalysed by xanthine dehydrogenase/oxidase: XDH (104151401).
alpha-D-Glucose <=> alpha-D-Glucose 6-phosphate. alpha-D-Glucose + ADP <=> alpha-D-Glucose 6-phosphate + AMP (R09085, EC 2.7.1.147). Catalysed by ADP-dependent glucokinase: ADPGK.
Very-long-chain (3R)-3-hydroxyacyl-CoA <=> Very-long-chain 3-oxoacyl-CoA. Very-long-chain (3R)-3-hydroxyacyl-CoA + NADP+ <=> Very-long-chain 3-oxoacyl-CoA + NADPH + H+ (R10826, EC 1.1.1.330). Catalysed by 17beta-estradiol 17-dehydrogenase / very-long-chain 3-oxoacyl-CoA reductase: HSD17B12 (104149276).
Very-long-chain (3R)-3-hydroxyacyl-CoA <=> Very-long-chain trans-2,3-dehydroacyl-CoA. Very-long-chain (3R)-3-hydroxyacyl-CoA <=> Very-long-chain trans-2,3-dehydroacyl-CoA + H2O (R10827, EC 4.2.1.134). Catalysed by very-long-chain (3R)-3-hydroxyacyl-CoA dehydratase: PTPLA (104143284), PTPLAD2 (104145482), PTPLAD1 (104148368), PTPLB (104151132).
Very-long-chain trans-2,3-dehydroacyl-CoA <=> Very-long-chain acyl-CoA. Very-long-chain acyl-CoA + NADP+ <=> Very-long-chain trans-2,3-dehydroacyl-CoA + NADPH + H+ (R10828, EC 1.3.1.93). Catalysed by very-long-chain enoyl-CoA reductase: TECR (104151282).
UDP-glucose <=> D-Glucose 1-phosphate. UDP-glucose + H2O <=> UMP + D-Glucose 1-phosphate (R00287, EC 3.6.1.9). Catalysed by ectonucleotide pyrophosphatase/phosphodiesterase family member 1/3: ENPP3 (104153119), ENPP1 (104153120).
UDP-glucose <=> D-Glucose 1-phosphate. UTP + D-Glucose 1-phosphate <=> Diphosphate + UDP-glucose (R00289, EC 2.7.7.9). Catalysed by UTP--glucose-1-phosphate uridylyltransferase: UGP2 (104151851).
UDP-glucose <=> Amylose. UDP-glucose + Amylose <=> UDP + Amylose (R00292, EC 2.4.1.11). Catalysed by glycogen synthase: GYS2 (104154106); glycogenin: GYG1 (104138346), GYG2 (104138699).
D-Fructose <=> D-Fructose 6-phosphate. ATP + D-Fructose <=> ADP + D-Fructose 6-phosphate (R00760, EC 2.7.1.1). Catalysed by hexokinase: HK2, HK1, HKDC1.
Sucrose <=> D-Fructose. Sucrose + H2O <=> D-Fructose + D-Glucose (R00801, EC 3.2.1.20). Catalysed by maltase-glucoamylase: SI (104140053), 104140063; lysosomal alpha-glucosidase: GAA (104149175), 104153970; neutral alpha-glucosidase C: GANC (104150436).
(S)-3-Methyl-2-oxopentanoic acid + Enzyme N6-(lipoyl)lysine <=> [Dihydrolipoyllysine-residue (2-methylpropanoyl)transferase] S-(2-methylbutanoyl)dihydrolipoyllysine + CO2 (R04225, EC 1.2.4.4). Catalysed by 2-oxoisovalerate dehydrogenase E1 component subunit beta: BCKDHB (104139889).
Episterol + 2 Ferrocytochrome b5 + Oxygen + 2 H+ <=> 5,7,24(28)-Ergostatrienol + 2 Ferricytochrome b5 + 2 H2O (R07505). Catalysed by Delta7-sterol 5-desaturase: SC5D.
Enzyme N6-(dihydrolipoyl)lysine + NAD+ <=> Enzyme N6-(lipoyl)lysine + NADH + H+ (R07618, EC 1.8.1.4). Catalysed by dihydrolipoyl dehydrogenase: DLD.

## Other genes on the map
PDHX (104152872): pyruvate dehydrogenase protein X component, mitochondrial isoform X1 [K13997]
IMPAD1 (104143209): inositol monophosphatase 3 [K15759; EC 3.1.3.7]

## Modules complete in this genome
C10-C20 isoprenoid biosynthesis, non-plant eukaryotes (M00367)
Heme biosynthesis, animals and fungi, glycine => heme (M00868)
